997_or_mb1_mdr_rdr_dp_mb2_lib_bz_fix (JorgeAEP/JorgeEspejel_MasterThesis): Alternate Carbon Metabolism
Organism: an organism or community that the file does not name
131 reactions and 142 genes.
The model file names no subsystems; reactions are grouped by the subsystem or pathway that their identifiers have in BiGG, VMH, KEGG or MetaCyc, so a group may be only a fragment of its pathway.

1. S-Propane-1,2-diol facilitated transport
   (S)-Propane-1,2-diol [extracellular space] ⇌ (S)-Propane-1,2-diol [cytosol]

2. Lacaldehyde reductase (S-propane-1,2-diol forming), EC 1.1.1.77
   H+ + L-Lactaldehyde + NADH ⇌ (S)-Propane-1,2-diol + NAD+  (cytosol)
   Genes: HOBPFJ_03223

3. 2-dehydro-D-gluconate reductase (NADH)
   2-Dehydro-D-gluconate + H+ + NADH → D-Gluconate + NAD+  (cytosol)
   Genes: HOBPFJ_04760

4. 5-keto-D-gluconate 5-reductase
   D-Gluconate + NAD+ ⇌ 5-Dehydro-D-gluconate + H+ + NADH  (cytosol)
   Genes: HOBPFJ_00547

5. L-idonate 5-dehydrogenase, EC 1.1.1.264, 1.1.1.366
   5-Dehydro-D-gluconate + H+ + NADH ⇌ L-Idonate + NAD+  (cytosol)

6. Gluconokinase, EC 2.7.1.12
   ATP + D-Gluconate → 6-Phospho-D-gluconate + ADP + H+  (cytosol)
   Genes: HOBPFJ_02474

7. Phosphogluconate phosphatase
   6-Phospho-D-gluconate + H2O → D-Gluconate + Phosphate  (cytosol)
   Genes: HOBPFJ_00285

8. 2-dehydro-D-gluconate reductase (NADPH), EC 1.1.1.215
   2-Dehydro-D-gluconate + H+ + NADPH → D-Gluconate + NADP+  (cytosol)
   Genes: HOBPFJ_04760

9. 2-Inosose dehydratase, EC 4.2.1.44
   2-Inosose → D-2,3-Diketo 4-deoxy-epi-inositol + H2O  (cytosol)
   Genes: HOBPFJ_00613

10. 3-hydroxycinnamate hydroxylase, EC 1.14.13.127
   3-hydroxycinnamic acid + H+ + NADH + O2 → 2,3-dihydroxicinnamic acid + H2O + NAD+  (cytosol)
   Genes: HOBPFJ_00897

11. 2,3-dihydroxycinnamate 1,2-dioxygenase, EC 1.13.11.16
   2,3-dihydroxicinnamic acid + O2 → H+ + 2-hydroxy-6-ketononatrienedioate  (cytosol)

12. 2-hydroxy-6-ketononotrienedioate hydrolase, EC 3.7.1.14
   H2O + 2-hydroxy-6-ketononatrienedioate → Fumarate + H+ + 2-Oxopent-4-enoate  (cytosol)
   Genes: HOBPFJ_05372

13. 2-oxopent-4-enoate hydratase, EC 4.2.1.80
   H2O + 2-Oxopent-4-enoate → 4-Hydroxy-2-oxopentanoate  (cytosol)
   Genes: HOBPFJ_00898

14. 4-hydroxy-2-oxopentanoate aldolase, EC 4.1.2.n4, 4.1.3.39
   4-Hydroxy-2-oxopentanoate → Acetaldehyde + Pyruvate  (cytosol)

15. Aldehyde dehydrogenase (acetaldehyde, NAD), EC 1.2.1.3, 1.2.1.5
   Acetaldehyde + H2O + NAD+ → Acetate + 2 H+ + NADH  (cytosol)
   Genes: HOBPFJ_00409 or HOBPFJ_00883 or HOBPFJ_00888 or HOBPFJ_00892 or HOBPFJ_03080 or HOBPFJ_04651

16. Aldehyde dehydrogenase (acetaldehyde, NADP), EC 1.2.1.-, 1.2.1.4, 1.2.1.5
   Acetaldehyde + H2O + NADP+ → Acetate + 2 H+ + NADPH  (cytosol)
   Genes: HOBPFJ_00883 or HOBPFJ_00888 or HOBPFJ_00997 or HOBPFJ_04764

17. 2-dehydro-3-deoxy-6-phosphogalactonate aldolase, EC 4.1.2.21, 4.1.2.55
   2-Dehydro-3-deoxy-D-galactonate 6-phosphate ⇌ Glyceraldehyde 3-phosphate + Pyruvate  (cytosol)
   Genes: HOBPFJ_03849

18. Methylisocitrate lyase, EC 4.1.3.30
   Methylisocitrate ⇌ Pyruvate + Succinate  (cytosol)
   Genes: HOBPFJ_01114 or HOBPFJ_02308

19. 3-oxoacid CoA-transferase (Succinyl-CoA: 3-methylbutanoate)
   3-Methylbutanoic acid + Succinyl-CoA ⇌ Isovaleryl-CoA + Succinate  (cytosol)
   Genes: HOBPFJ_03634

20. 3-Methylbutanoyl-CoA:(acceptor) 2,3-oxidoreductase, EC 1.3.8.4, 1.3.8.7, 1.3.99.10
   FAD + Isovaleryl-CoA ⇌ FADH2 + 3-Methylbut-2-enoyl-CoA  (cytosol)
   Genes: HOBPFJ_01678

21. Propanoyl-CoA: succinate CoA-transferase, EC 2.8.3.1
   Propanoyl-CoA + Succinate → Propionate (n-C3:0) + Succinyl-CoA  (cytosol)
   Genes: HOBPFJ_03928

22. Propionate kinase, EC 2.7.2.15
   ADP + Propanoyl phosphate ⇌ ATP + Propionate (n-C3:0)  (cytosol)

23. 3-(3-hydroxy-phenyl)propionate hydroxylase, EC 1.14.13.127
   3-(3-hydroxy-phenyl)propionate + H+ + NADH + O2 → 3-(2,3-Dihydroxyphenyl)propanoate + H2O + NAD+  (cytosol)
   Genes: HOBPFJ_00897

24. 2,3-dihydroxypheylpropionate 1,2-dioxygenase, EC 1.13.11.16
   3-(2,3-Dihydroxyphenyl)propanoate + O2 → H+ + 2-Hydroxy-6-oxonona-2,4-diene-1,9-dioate  (cytosol)

25. 2-hydroxy-6-ketonona-2,4-dienedioic acid hydrolase, EC 3.7.1.14
   H2O + 2-Hydroxy-6-oxonona-2,4-diene-1,9-dioate → H+ + 2-Oxopent-4-enoate + Succinate  (cytosol)
   Genes: HOBPFJ_05372

26. Arabinose-5-phosphate isomerase, EC 5.3.1.13
   D-Ribulose 5-phosphate ⇌ D-Arabinose 5-phosphate  (cytosol)
   Genes: HOBPFJ_03301 or HOBPFJ_04685

27. N-acetylmuramate 6-phosphate hydrolase, EC 4.2.1.126
   N-acetylmuramate 6-phosphate + H2O → N-Acetyl-D-glucosamine 6-phosphate + D-Lactate  (cytosol)

28. N-acetylglucosamine-6-phosphate deacetylase, EC 3.5.1.25
   N-Acetyl-D-glucosamine 6-phosphate + H2O → Acetate + D-Glucosamine 6-phosphate  (cytosol)
   Genes: HOBPFJ_02667

29. N-acetylmannosamine 6-phosphate epimerase, EC 5.1.3.9
   N-Acetyl-D-mannosamine 6-phosphate ⇌ N-Acetyl-D-glucosamine 6-phosphate  (cytosol)

30. Adenosine hydrolase, EC 3.2.2.1, 3.2.2.7, 3.2.2.8
   Adenosine + H2O → Adenine + D-Ribose  (cytosol)
   Genes: HOBPFJ_01817

31. Ribokinase, EC 2.7.1.15
   ATP + D-Ribose → ADP + H+ + Alpha-D-Ribose 5-phosphate  (cytosol)
   Genes: HOBPFJ_01001 or HOBPFJ_01819 or HOBPFJ_02358

32. Phosphopentomutase, EC 5.4.2.2, 5.4.2.7
   Alpha-D-Ribose 1-phosphate ⇌ Alpha-D-Ribose 5-phosphate  (cytosol)
   Genes: HOBPFJ_01481 or HOBPFJ_03655

33. Ribose 5-phosphate phosphatase
   H2O + Alpha-D-Ribose 5-phosphate → Phosphate + D-Ribose  (cytosol)
   Genes: HOBPFJ_00706 or HOBPFJ_01831

34. Alcohol dehydrogenase (methanol), EC 1.1.1.244
   Methanol + NAD+ ⇌ Formaldehyde + H+ + NADH  (cytosol)
   Genes: HOBPFJ_03223

35. Alcohol dehydrogenase (glycerol), EC 1.1.1.21, 1.1.1.72
   D-Glyceraldehyde + H+ + NADH ⇌ Glycerol + NAD+  (cytosol)
   Genes: HOBPFJ_00092 or HOBPFJ_00407 or HOBPFJ_03080 or HOBPFJ_03223 or HOBPFJ_04651 or HOBPFJ_05070

36. Glycerol kinase, EC 2.7.1.30
   ATP + Glycerol → ADP + Glycerol 3-phosphate + H+  (cytosol)
   Genes: HOBPFJ_00553 or HOBPFJ_04924

37. Glycerol-3-phosphate dehydrogenase (NADP), EC 1.1.1.94
   Glycerol 3-phosphate + NADP+ ⇌ Dihydroxyacetone phosphate + H+ + NADPH  (cytosol)
   Genes: HOBPFJ_05592

38. Alkaline phosphatase, EC 3.1.3.1, 3.1.3.2
   Dihydroxyacetone phosphate + H2O → Dihydroxyacetone + Phosphate  (cytosol)
   Genes: HOBPFJ_03085

39. Dihydroxyacetone phosphotransferase, EC 2.7.1.121
   Dihydroxyacetone + Phosphoenolpyruvate → Dihydroxyacetone phosphate + Pyruvate  (cytosol)
   Genes: HOBPFJ_03494 and HOBPFJ_04676

40. L-fuculose 1-phosphate aldolase, EC 4.1.2.17
   L-Fuculose 1-phosphate ⇌ Dihydroxyacetone phosphate + L-Lactaldehyde  (cytosol)
   Genes: HOBPFJ_02807

41. Lactaldehyde dehydrogenase, EC 1.2.1.22
   H2O + L-Lactaldehyde + NAD+ → 2 H+ + L-Lactate + NADH  (cytosol)
   Genes: HOBPFJ_00883 or HOBPFJ_00892 or HOBPFJ_03080 or HOBPFJ_04651

42. Lacaldehyde reductase (S-propane-1,2-diol forming)
   H+ + L-Lactaldehyde + NADPH → (S)-Propane-1,2-diol + NADP+  (cytosol)
   Genes: HOBPFJ_01540

43. Alcohol dehydrogenase (butanol), EC 1.1.1.-
   Butanol + NAD+ ⇌ Butanal + H+ + NADH  (cytosol)
   Genes: HOBPFJ_03223

44. Aldehyde dehydrogenase (butanal, NAD)
   Butanal + H2O + NAD+ → Butyrate (n-C4:0) + 2 H+ + NADH  (cytosol)
   Genes: HOBPFJ_00892

45. Acetyl-CoA:butyrate-CoA transferase, EC 2.8.3.8
   Acetyl-CoA + Butyrate (n-C4:0) → Acetate + Butanoyl-CoA  (cytosol)
   Genes: HOBPFJ_00354 or HOBPFJ_05141

46. Aldehyde dehydrogenase (phenylacetaldehyde, NAD), EC 1.2.1.39, 1.2.1.5
   H2O + NAD+ + Phenylacetaldehyde ⇌ 2 H+ + NADH + Phenylacetic acid  (cytosol)
   Genes: HOBPFJ_00097 or HOBPFJ_00883 or HOBPFJ_01106 or HOBPFJ_03080 or (HOBPFJ_00889 and HOBPFJ_00892)

47. Phenylacetate-CoA ligase, EC 6.2.1.30
   ATP + CoA + Phenylacetic acid → AMP + Phenylacetyl-CoA + Diphosphate  (cytosol)
   Genes: HOBPFJ_00106

48. Ring 1,2-phenylacetyl-CoA epoxidase (NADPH)
   H+ + NADPH + O2 + Phenylacetyl-CoA → H2O + NADP+ + Ring 1,2-epoxyphenylacetyl-CoA  (cytosol)
   Genes: HOBPFJ_00107 and HOBPFJ_00108 and HOBPFJ_00109 and HOBPFJ_00110 and HOBPFJ_00111

49. Ring 1,2-epoxyphenylacetyl-CoA isomerase (oxepin-CoA forming)
   Ring 1,2-epoxyphenylacetyl-CoA ⇌ 2-oxepin-2(3H)-ylideneacetyl-CoA  (cytosol)
   Genes: HOBPFJ_00102

50. Oxepin-CoA hydrolase/ 3-oxo-5,6-dehydrosuberyl-CoA semialdehyde dehydrogenase (NADP+)
   2-oxepin-2(3H)-ylideneacetyl-CoA + 2 H2O + NADP+ → 3-oxo-5,6-dehydrosuberyl-CoA + 2 H+ + NADPH  (cytosol)
   Genes: HOBPFJ_00112

51. 3-oxo-5,6-dehydrosuberyl-CoA thiolase, EC 2.3.1.223
   3-oxo-5,6-dehydrosuberyl-CoA + CoA → 2,3-dehydroadipyl-CoA + Acetyl-CoA  (cytosol)
   Genes: HOBPFJ_00102 and HOBPFJ_00105

52. 2,3-dehydroadipyl-CoA hydratase, EC 4.2.1.17
   2,3-dehydroadipyl-CoA + H2O ⇌ (3S)-3-Hydroxyadipyl-CoA  (cytosol)
   Genes: HOBPFJ_00101

53. 3-hydroxyadipyl-CoA dehydrogenase (NAD+), EC 1.1.1.157, 1.1.1.35
   (3S)-3-Hydroxyadipyl-CoA + NAD+ ⇌ H+ + NADH + 3-Oxoadipyl-CoA  (cytosol)
   Genes: HOBPFJ_00103

54. Acetyl-CoA:acetoacetyl-CoA transferase, EC 2.8.3.8, 2.8.3.9
   Acetoacetate + Acetyl-CoA → Acetoacetyl-CoA + Acetate  (cytosol)
   Genes: HOBPFJ_05141

55. Acetyl-CoA:hexanoate-CoA transferase, EC 2.8.3.8
   Acetyl-CoA + Hexanoate (n-C6:0) → Acetate + Hexanoyl-CoA (n-C6:0CoA)  (cytosol)
   Genes: HOBPFJ_00354

56. Phenylacetyl-CoA thioesterase
   H2O + Phenylacetyl-CoA → CoA + H+ + Phenylacetic acid  (cytosol)
   Genes: HOBPFJ_00104

57. Allantoate amidohydrolase, EC 3.5.3.9
   Allantoate + 2 H2O + 2 H+ → CO2 + 2 Ammonium + (-)-Ureidoglycolate  (cytosol)
   Genes: HOBPFJ_01736

58. Altronate hydrolase, EC 4.2.1.7
   D-Altronate → 2-Dehydro-3-deoxy-D-gluconate + H2O  (cytosol)
   Genes: HOBPFJ_01165

59. 2-dehydro-3-deoxygluconokinase, EC 2.7.1.178, 2.7.1.45
   2-Dehydro-3-deoxy-D-gluconate + ATP → 2-Dehydro-3-deoxy-D-gluconate 6-phosphate + ADP + H+  (cytosol)
   Genes: HOBPFJ_00727 or HOBPFJ_01172 or HOBPFJ_01407

60. L-fucose isomerase, EC 5.3.1.3
   D Arabinose ⇌ D-Ribulose  (cytosol)

61. L-ascorbate 6-phosphate lactonase, EC 3.1.1.-
   L-ascorbate-6-phosphate + H2O → 3-keto-L-gulonate-6-phosphate + H+  (cytosol)

62. 3-keto-L-gulonate 6-phosphate decarboxylase, EC 4.1.1.85
   3-keto-L-gulonate-6-phosphate + H+ → CO2 + L-Xylulose 5-phosphate  (cytosol)

63. L-xylulose 5-phosphate 3-epimerase, EC 5.-.-.-, 5.1.3.22
   L-Xylulose 5-phosphate → L-Ribulose 5-phosphate  (cytosol)

64. L-ribulose-phosphate 4-epimerase, EC 5.1.3.4
   L-Ribulose 5-phosphate ⇌ D-Xylulose 5-phosphate  (cytosol)

65. 3,5-cyclic-nucleotide phosphodiesterase
   H2O + Cyclic diguanosine monophosphate → H+ + 5-Phosphoguanylyl(3->5)guanosine  (cytosol)
   Genes: HOBPFJ_00735 or HOBPFJ_01279 or HOBPFJ_01374 or HOBPFJ_01863 or HOBPFJ_03252 or HOBPFJ_03751 or HOBPFJ_04187 or HOBPFJ_04898 or HOBPFJ_04913 or HOBPFJ_05589

66. Cytidine hydrolase, EC 3.2.2.3, 3.2.2.8
   Cytidine + H2O → Cytosine + D-Ribose  (cytosol)
   Genes: HOBPFJ_01817

67. 2-Deoxy-5-Keto-D-gluconate kinase, EC 2.7.1.92
   ATP + 2-Deoxy-5-keto-D-gluconic acid → ADP + 2-Deoxy-5-keto-D-gluconic acid 6-phosphate + H+  (cytosol)
   Genes: HOBPFJ_00612 or HOBPFJ_00614

68. 2-Deoxy-5-keto-D-gluconate 6-phosphate aldolase, EC 4.1.2.29
   2-Deoxy-5-keto-D-gluconic acid 6-phosphate → Dihydroxyacetone phosphate + Malonate semialdehyde  (cytosol)

69. 2,4-dihydroxyhept-2-ene-1,7-dioic acid aldolase, EC 4.1.2.52
   2,4-Dihydroxyhept-2-enedioate → Pyruvate + Succinic semialdehyde  (cytosol)

70. 2,5-diketo-D-gluconate reductase
   2,5-diketo-D-gluconate + H+ + NADPH → 2-Dehydro-L-gulonate + NADP+  (cytosol)
   Genes: HOBPFJ_00386

71. 2-dehydro-L-gulonate reductase (NADH)
   2-Dehydro-L-gulonate + H+ + NADH → L-Idonate + NAD+  (cytosol)
   Genes: HOBPFJ_04760

72. 2-dehydro-L-gulonate reductase (NADPH)
   2-Dehydro-L-gulonate + H+ + NADPH → L-Idonate + NADP+  (cytosol)
   Genes: HOBPFJ_04760

73. 2,5-diketo-D-gluconate reductase (NADH)
   2,5-diketo-D-gluconate + H+ + NADH → 5-Dehydro-D-gluconate + NAD+  (cytosol)
   Genes: HOBPFJ_04760

74. 2,5-diketo-D-gluconate reductase (NADPH), EC 1.1.1.215
   2,5-diketo-D-gluconate + H+ + NADPH → 5-Dehydro-D-gluconate + NADP+  (cytosol)
   Genes: HOBPFJ_04760

75. Deoxyribokinase, EC 2.7.1.15
   ATP + Deoxyribose → 2-Deoxy-D-ribose 5-phosphate + ADP + H+  (cytosol)
   Genes: HOBPFJ_01001

76. Deoxyribose-phosphate aldolase, EC 4.1.2.4
   2-Deoxy-D-ribose 5-phosphate → Acetaldehyde + Glyceraldehyde 3-phosphate  (cytosol)
   Genes: HOBPFJ_01005

77. Phosphopentomutase 2 (deoxyribose), EC 5.4.2.7
   2-Deoxy-D-ribose 1-phosphate ⇌ 2-Deoxy-D-ribose 5-phosphate  (cytosol)

78. D-fructose 1-phosphate phosphatase
   D-Fructose 1-phosphate + H2O → D-Fructose + Phosphate  (cytosol)
   Genes: HOBPFJ_00706 or HOBPFJ_01831

79. Hexokinase (D-fructose:ATP), EC 2.7.1.1, 2.7.1.4
   ATP + D-Fructose → ADP + D-Fructose 6-phosphate + H+  (cytosol)
   Genes: HOBPFJ_00746

80. D-fructose 6-phosphate phosphatase
   D-Fructose 6-phosphate + H2O → D-Fructose + Phosphate  (cytosol)
   Genes: HOBPFJ_00706 or HOBPFJ_01831

81. Xylose isomerase, EC 5.3.1.5
   D-Glucose ⇌ D-Fructose  (cytosol)
   Genes: HOBPFJ_01586

82. Mannose-6-phosphate isomerase, EC 5.3.1.8
   D-Mannose 6-phosphate ⇌ D-Fructose 6-phosphate  (cytosol)
   Genes: HOBPFJ_00277 or HOBPFJ_04768

83. Sorbitol-6-phosphate dehydrogenase, EC 1.1.1.140
   NAD+ + D-Sorbitol 6-phosphate ⇌ D-Fructose 6-phosphate + H+ + NADH  (cytosol)

84. Beta-fructofuranosidase, EC 3.2.1.26
   H2O + Sucrose 6-phosphate → D-Fructose + D-Glucose 6-phosphate  (cytosol)

85. Phosphoglucomutase, EC 5.4.2.2, 5.4.2.5, 5.4.2.8
   D-Glucose 1-phosphate ⇌ D-Glucose 6-phosphate  (cytosol)
   Genes: HOBPFJ_01148 or HOBPFJ_01481 or HOBPFJ_03655

86. Formyl-CoA Transferase, EC 2.8.3.16
   Formyl-CoA(4-) + Oxalate ⇌ Formate + Oxalyl-CoA  (cytosol)
   Genes: HOBPFJ_00161

87. Fructose-1-phosphate kinase, EC 2.7.1.56
   ATP + D-Fructose 1-phosphate → ADP + D-Fructose 1,6-bisphosphate + H+  (cytosol)
   Genes: HOBPFJ_04602

88. Glycerol-2-phosphate phosphatase, EC 3.1.3.19
   Glycerol 2-phosphate + H2O → Glycerol + Phosphate  (cytosol)
   Genes: HOBPFJ_02743

89. Galactarate dehydratase, EC 4.2.1.42
   D-Galactarate → 5-Dehydro-4-deoxy-D-glucarate + H2O  (cytosol)
   Genes: HOBPFJ_04653

90. Galactonate dehydratase, EC 4.2.1.140, 4.2.1.6
   D-Galactonate → 2-Dehydro-3-deoxy-D-galactonate + H2O  (cytosol)
   Genes: HOBPFJ_03850

91. 2-dehydro-3-deoxygalactonokinase, EC 2.7.1.178, 2.7.1.58
   2-Dehydro-3-deoxy-D-galactonate + ATP → 2-Dehydro-3-deoxy-D-galactonate 6-phosphate + ADP + H+  (cytosol)
   Genes: HOBPFJ_03848

92. Gamma-glutamyl-gamma-aminobutyric acid hydrolase, EC 3.5.1.94
   Gamma-glutamyl-gamma aminobutyric acid + H2O → 4-Aminobutanoate + L-Glutamate  (cytosol)
   Genes: HOBPFJ_02326

93. Gamma glutamyl putrescine synthase, EC 6.3.1.11
   ATP + L-Glutamate + Putrescine → ADP + Gamma-glutamyl-putrescine + H+ + Phosphate  (cytosol)
   Genes: HOBPFJ_00365 or HOBPFJ_03525 or HOBPFJ_03527

94. Gamma glutamyl putrescine oxidase
   Gamma-glutamyl-putrescine + H2O + O2 → Gamma-glutamyl-gamma-butyraldehyde + Hydrogen peroxide + Ammonium  (cytosol)
   Genes: HOBPFJ_01031 or HOBPFJ_01112 or HOBPFJ_01842 or HOBPFJ_03483 or HOBPFJ_03642

95. Glucarate dehydratase, EC 4.2.1.40
   D-Glucarate → 5-Dehydro-4-deoxy-D-glucarate + H2O  (cytosol)
   Genes: HOBPFJ_00463 or HOBPFJ_01911

96. Galactitol-1-phosphate dehydrogenase, EC 1.1.1.251
   Galactitol 1-phosphate + NAD+ ⇌ H+ + NADH + D-Tagatose 6-phosphate  (cytosol)
   Genes: HOBPFJ_01170

97. Glucuronate isomerase (D-glucuronate), EC 5.3.1.12
   D-Glucuronate ⇌ D-Fructuronate  (cytosol)

98. Mannonate oxidoreductase, EC 1.1.1.57
   D-Mannonate + NAD+ ⇌ D-Fructuronate + H+ + NADH  (cytosol)
   Genes: HOBPFJ_01168

99. Glucuronate isomerase (D-galacturonate), EC 5.3.1.12
   D-Galacturonate ⇌ D-Tagaturonate  (cytosol)

100. Tagaturonate reductase, EC 1.1.1.58
   D-Altronate + NAD+ ⇌ H+ + NADH + D-Tagaturonate  (cytosol)

101. 3-phosphohydroxypyruvate phosphatase
   3-Phosphohydroxypyruvate + H2O → Hydroxypyruvate + Phosphate  (cytosol)
   Genes: HOBPFJ_02663

102. Hydroxypyruvate isomerase, EC 5.3.1.22
   Hydroxypyruvate ⇌ 2-Hydroxy-3-oxopropanoate  (cytosol)
   Genes: HOBPFJ_05554

103. Tartronate semialdehyde reductase, EC 1.1.1.60
   2-Hydroxy-3-oxopropanoate + H+ + NADH ⇌ (R)-Glycerate + NAD+  (cytosol)
   Genes: HOBPFJ_05553

104. Hydroxypyruvate reductase (NADH), EC 1.1.1.26, 1.1.1.29, 1.1.1.81
   H+ + Hydroxypyruvate + NADH → (R)-Glycerate + NAD+  (cytosol)
   Genes: HOBPFJ_01219 or HOBPFJ_02261 or HOBPFJ_04716 or HOBPFJ_04760

105. Hydroxypyruvate reductase (NADPH), EC 1.1.1.79, 1.1.1.81
   H+ + Hydroxypyruvate + NADPH → (R)-Glycerate + NADP+  (cytosol)
   Genes: HOBPFJ_01219 or HOBPFJ_02261 or HOBPFJ_04760 or HOBPFJ_05552

106. Ketoinositol reductase
   2-Inosose + H+ + NADPH → Myo-Inositol + NADP+  (cytosol)
   Genes: HOBPFJ_00647

107. Malate decarboxylating oxidoreductase (decarboxylating), EC 1.1.1.83
   D-Malate + NAD+ → CO2 + NADH + Pyruvate  (cytosol)
   Genes: HOBPFJ_02262

108. 2-methylcitrate synthase, EC 2.3.3.5
   H2O + Oxaloacetate + Propanoyl-CoA → 2-Methylcitrate + CoA + H+  (cytosol)
   Genes: HOBPFJ_02307

109. 2-methylcitrate dehydratase, EC 4.2.1.79
   2-Methylcitrate → Cis-2-Methylaconitate + H2O  (cytosol)
   Genes: HOBPFJ_02304

110. 2-methylisocitrate dehydratase, EC 4.2.1.99
   Cis-2-Methylaconitate + H2O ⇌ Methylisocitrate  (cytosol)
   Genes: HOBPFJ_02306

111. Maltodextrin phosphorylase (maltoheptaose), EC 2.4.1.1
   Maltoheptaose + Phosphate ⇌ D-Glucose 1-phosphate + Maltohexaose  (cytosol)

112. Maltodextrin phosphorylase (maltopentaose), EC 2.4.1.1
   Maltopentaose + Phosphate ⇌ D-Glucose 1-phosphate + Maltotetraose  (cytosol)

113. Maltodextrin phosphorylase (maltohexaose), EC 2.4.1.1
   Maltohexaose + Phosphate ⇌ D-Glucose 1-phosphate + Maltopentaose  (cytosol)

114. Maltooligosyltrehalose synthase (maltotetraose)
   Maltotetraose → Maltosyltrehalose  (cytosol)
   Genes: HOBPFJ_01223

115. Maltooligosyltrehalose trehalohydrolase (maltosyltrehalose)
   H2O + Maltosyltrehalose → Maltose + Trehalose  (cytosol)
   Genes: HOBPFJ_01221

116. Amylomaltase (maltotriose), EC 2.4.1.25
   Maltose + Maltotriose → D-Glucose + Maltotetraose  (cytosol)
   Genes: HOBPFJ_01222

117. Maltose trehalose isomerase, EC 5.4.99.16
   Trehalose ⇌ Maltose  (cytosol)
   Genes: HOBPFJ_00766 or HOBPFJ_01185

118. D-mannonate hydrolyase, EC 4.2.1.8
   D-Mannonate → 2-Dehydro-3-deoxy-D-gluconate + H2O  (cytosol)
   Genes: HOBPFJ_01167

119. Phosphoglycolate phosphatase, EC 3.1.3.18
   2-Phosphoglycolate + H2O → Glycolate + Phosphate  (cytosol)
   Genes: HOBPFJ_02318 or HOBPFJ_02383 or HOBPFJ_03011 or HOBPFJ_03221 or HOBPFJ_03863 or HOBPFJ_05379

120. Phosphomannomutase, EC 5.4.2.8
   D-Mannose 1-phosphate ⇌ D-Mannose 6-phosphate  (cytosol)
   Genes: HOBPFJ_01481 or HOBPFJ_03655

121. Mannose 6-phosphate phosphatase
   H2O + D-Mannose 6-phosphate → D-Mannose + Phosphate  (cytosol)
   Genes: HOBPFJ_00706

122. Propane-1,2-diol:NADP+ 1-oxidoreductase, EC 1.1.1
   H+ + D-Lactaldehyde + NADPH → (R)-Propane-1,2-diol + NADP+  (cytosol)
   Genes: HOBPFJ_01540

123. Phosphate acetyltransferase, EC 2.3.1.222, 2.3.1.8
   Phosphate + Propanoyl-CoA → CoA + Propanoyl phosphate  (cytosol)
   Genes: HOBPFJ_04556

124. Ribulose-5-Phosphate Phosphatase
   H2O + D-Ribulose 5-phosphate → Phosphate + D-Ribulose  (cytosol)
   Genes: HOBPFJ_01831

125. Sucrose hydrolyzing enzyme, EC 2.4.1.10, 2.4.1.4, 2.4.1.9, 3.2.1.10, 3.2.1.20, 3.2.1.26, 3.2.1.48
   H2O + Sucrose → D-Fructose + D-Glucose  (cytosol)

126. Taurine dioxygenase, EC 1.14.11.17
   2-Oxoglutarate + O2 + Taurine → Aminoacetaldehyde + CO2 + H+ + Sulfite + Succinate  (cytosol)
   Genes: HOBPFJ_03947

127. UDPglucose 4-epimerase, EC 5.1.3.2
   UDPglucose ⇌ UDPgalactose  (cytosol)
   Genes: HOBPFJ_03071 or HOBPFJ_03498 or HOBPFJ_05396 or HOBPFJ_05407 or HOBPFJ_05418 or HOBPFJ_05420

128. Uridine hydrolase, EC 3.2.2.3
   H2O + Uridine → D-Ribose + Uracil  (cytosol)
   Genes: HOBPFJ_01817

129. Acyl-CoA dehydrogenase (pentanoyl-CoA)
   FAD + Pentanoyl-CoA ⇌ FADH2 + Pent-2-enoyl-CoA  (cytosol)
   Genes: HOBPFJ_00003 or HOBPFJ_00981 or HOBPFJ_04252

130. Xylose isomerase, EC 5.3.1.5
   D-Xylose ⇌ D-Xylulose  (cytosol)
   Genes: HOBPFJ_01586

131. Xylulokinase, EC 2.7.1.17
   ATP + D-Xylulose → ADP + H+ + D-Xylulose 5-phosphate  (cytosol)
   Genes: HOBPFJ_00747 or HOBPFJ_01126